One subsystem of Model Exported from COBRA Toolbox (emilpaulitz/PCM), a genome-scale metabolic model of an organism or community that the file does not name: 8 reactions and 4 genes.

1. ATP:carbamate phosphotransferase, EC 6.3.5.5
   Adenosine 5-triphosphate + Carbamate → Adenosine 5-diphosphate + H+, proton + Carbamoyl phosphate  (chloroplast)
   Genes: ATAre_1_1G36360

2. ATP:carbamate phosphotransferase (reversible), EC 6.3.5.5
   Adenosine 5-diphosphate + H+, proton + Carbamoyl phosphate → Adenosine 5-triphosphate + Carbamate  (chloroplast)
   Genes: ATAre_1_1G36360

3. ATP:carbamate phosphotransferase, EC 6.3.5.5
   Adenosine 5-triphosphate + Carbamate → Adenosine 5-diphosphate + H+, proton + Carbamoyl phosphate  (chloroplast)
   Genes: ATAre_1_3G27160

4. ATP:carbamate phosphotransferase (reversible), EC 6.3.5.5
   Adenosine 5-diphosphate + H+, proton + Carbamoyl phosphate → Adenosine 5-triphosphate + Carbamate  (chloroplast)
   Genes: ATAre_1_3G27160

5. ATP:carbamate phosphotransferase, EC 6.3.5.5
   Adenosine 5-triphosphate + Carbamate → Adenosine 5-diphosphate + H+, proton + Carbamoyl phosphate  (chloroplast)
   Genes: ATAre_1_3G36590

6. ATP:carbamate phosphotransferase (reversible), EC 6.3.5.5
   Adenosine 5-diphosphate + H+, proton + Carbamoyl phosphate → Adenosine 5-triphosphate + Carbamate  (chloroplast)
   Genes: ATAre_1_3G36590

7. Carbamoyl-phosphate:L-ornithine carbamoyltransferase, EC 2.1.3.3
   L-Ornithine + Carbamoyl phosphate → Orthophosphate + L-Citrulline  (chloroplast)
   Genes: ATAre_1_1G66460

8. Carbamoyl-phosphate:L-ornithine carbamoyltransferase (reversible), EC 2.1.3.3
   Orthophosphate + L-Citrulline → L-Ornithine + Carbamoyl phosphate  (chloroplast)
   Genes: ATAre_1_1G66460

Genes: ATAre_1_1G36360, ATAre_1_3G27160, ATAre_1_3G36590, ATAre_1_1G66460

Subsystem: MetaCyc:L-citrulline degradation